Cardiolipin Biosynthesis CL(15:0/i-16:0/i-16:0/a-25:0) (SMP0205283)

Organism: Homo sapiens
Category: Metabolite Pathway / Metabolic

Reactions among these elements:
1. Dihydroxyacetone phosphate + NADH => Glycerol 3-phosphate + NAD; enzyme: Glycerol-3-phosphate dehydrogenase [NAD(+)], cytoplasmic (GPD1)
2. Pentadecanoyl-CoA + Glycerol 3-phosphate => Coenzyme A + LysoPA(15:0/0:0); enzyme: Glycerol-3-phosphate acyltransferase (GPAM), glycerol-3-phosphate acyltransferase

Proteins:
Glycerol-3-phosphate dehydrogenase [NAD(+)], cytoplasmic (GPD1, P21695); 1-Acyl-sn-glycerol-3-phosphate acyltransferase epsilon (AGPAT5, Q9NUQ2); Phosphatidate cytidylyltransferase 2 (CDS2, O95674); CDP-diacylglycerol--glycerol-3-phosphate 3-phosphatidyltransferase, mitochondrial (PGS1, Q32NB8); Phosphatidylglycerophosphatase and protein-tyrosine phosphatase 1 (PTPMT1, Q8WUK0); Cardiolipin synthase (CRLS1, Q9UJA2); Glycerol-3-phosphate acyltransferase

Genes in the diagram:
GPAM

Metabolites:
CDP-DG(i-16:0/a-25:0); Coenzyme A; Cytidine monophosphate; Cytidine triphosphate; Dihydroxyacetone phosphate; Glycerol 3-phosphate; Hydrogen Ion; Isohexadecanoyl-CoA; LysoPA(15:0/0:0); NAD; NADH; Pentadecanoyl-CoA; PG(16:0/16:0); Phosphate; Pyrophosphate; Water

Summary:
Cardiolipin (CL) is an important component of the inner mitochondrial membrane where it constitutes about 20% of the total lipid composition. It is essential for the optimal function of numerous enzymes that are involved in mitochondrial energy metabolism (Wikipedia). Cardiolipin biosynthesis occurs mainly in the mitochondria, but there also exists an alternative synthesis route for CDP-diacylglycerol that takes place in the endoplasmic reticulum. This second route may supplement this pathway. All membrane-localized enzymes are coloured dark green in the image. First, dihydroxyacetone phosphate (or glycerone phosphate) from glycolysis is used by the cytosolic enzyme glycerol-3-phosphate dehydrogenase [NAD(+)] to synthesize sn-glycerol 3-phosphate. Second, the mitochondrial outer membrane enzyme glycerol-3-phosphate acyltransferase esterifies an acyl-group to the sn-1 position of sn-glycerol 3-phosphate to form 1-acyl-sn-glycerol 3-phosphate (lysophosphatidic acid or LPA). Third, the enzyme 1-acyl-sn-glycerol-3-phosphate acyltransferase converts LPA into phosphatidic acid (PA or 1,2-diacyl-sn-glycerol 3-phosphate) by esterifying an acyl-group to the sn-2 position of the glycerol backbone. PA is then transferred to the inner mitochondrial membrane to continue cardiolipin synthesis. Fourth, magnesium-dependent phosphatidate cytidylyltransferase catalyzes the conversion of PA into CDP-diacylglycerol. Fifth, CDP-diacylglycerol--glycerol-3-phosphate 3-phosphatidyltransferase synthesizes phosphatidylglycerophosphate (PGP). Sixth, phosphatidylglycerophosphatase and protein-tyrosine phosphatase dephosphorylates PGP to form phosphatidylglycerol (PG). Last, cardiolipin synthase catalyzes the synthesis of cardiolipin by transferring a phosphatidyl group from a second CDP-diacylglycerol to PG. It requires a divalent metal cation cofactor.

References:
PMID 16678169, PMID 21173190, PMID 22409430, PMID 18238778, PMID 24549054, PMID 7772607, PMID 14702039, PMID 17974005